KBase model GCF_000014265.1: Glycerophospholipid metabolism
Organism: Trichodesmium erythraeum IMS101
43 reactions and 12 genes.
The model file names no subsystems; reactions are grouped by the subsystem or pathway that their identifiers have in BiGG, VMH, KEGG or MetaCyc, so a group may be only a fragment of its pathway.

- ATP + 1,2-Diacyl-sn-glycerol ditetradec-7-enoyl <-> ADP + 1,2-ditetradec-7-enoyl-sn-glycerol 3-phosphate in the cytosol. diacylglycerol kinase (n-C14:1) (EC 2.7.1.107), encoded by TERY_RS24265.
- CTP + 1,2-ditetradec-7-enoyl-sn-glycerol 3-phosphate <-> PPi + H+ + CDP-1,2-ditetradec-7-enoylglycerol in the cytosol. CDP-diacylglycerol synthetase (n-C14:1) (EC 2.7.7.41), encoded by TERY_RS06015.
- Glycerol-3-phosphate + CDP-1,2-ditetradec-7-enoylglycerol <-> CMP + Phosphatidylglycerophosphate ditetradec-7-enoyl in the cytosol. Phosphatidylglycerol synthase (n-C14:1) (EC 2.7.8.5), encoded by TERY_RS01370.
- H2O + Glycerophosphoglycerol -> H+ + Glycerol-3-phosphate + Glycerol in the cytosol. Glycerophosphodiester phosphodiesterase (Glycerophosphoglycerol) (EC 3.1.4.46), encoded by TERY_RS15835 and TERY_RS04915 and TERY_RS13325.
- NADP + Glycerol-3-phosphate <-> NADPH + H+ + Glycerone-phosphate in the cytosol. sn-Glycerol-3-phosphate:NADP+ 2-oxidoreductase (EC 1.1.1.94), encoded by TERY_RS08470.
- NAD + Glycerol-3-phosphate <-> NADH + H+ + Glycerone-phosphate in the cytosol. sn-Glycerol-3-phosphate:NAD+ 2-oxidoreductase (EC 1.1.1.8, 1.1.1.94), encoded by TERY_RS08470.
- H+ + Glycerol-3-phosphate + Octadecanoyl-ACP -> ACP + 1-octadecanoyl-sn-glycerol 3-phosphate in the cytosol. glycerol-3-phosphate acyltransferase (C18:0) (EC 2.3.1.15), encoded by TERY_RS08500 and TERY_RS14800 and TERY_RS14635.
- 2 H+ + Octadecanoyl-ACP + 1-octadecanoyl-sn-glycerol 3-phosphate -> ACP + 1,2-dioctadecanoyl-sn-glycerol 3-phosphate in the cytosol. 1-octadecanoyl-sn-glycerol 3-phosphate O-acyltransferase (n-C18:0) (EC 2.3.1.51), encoded by TERY_RS12425 and TERY_RS08515.
- CTP + 1,2-dioctadecanoyl-sn-glycerol 3-phosphate <-> PPi + H+ + CDP-1,2-dioctadecanoylglycerol in the cytosol. CDP-diacylglycerol synthetase (n-C18:0) (EC 2.7.7.41), encoded by TERY_RS06015.
- Glycerol-3-phosphate + CDP-1,2-dioctadecanoylglycerol <-> CMP + Phosphatidylglycerophosphate dioctadecanoyl in the cytosol. Phosphatidylglycerol synthase (n-C18:0) (EC 2.7.8.5), encoded by TERY_RS01370.
- H2O + Phosphatidylglycerophosphate dioctadecanoyl -> Phosphate + H+ + Phosphatidylglycerol dioctadecanoyl in the cytosol. phosphatidylglycerol phosphate phosphatase (n-C18:0) (EC 3.1.3.27), no gene assigned.
- L-Serine + CDP-1,2-dioctadecanoylglycerol -> CMP + 2 H+ + phosphatidylserine dioctadecanoyl in the cytosol. Phosphatidylserine syntase (n-C18:0) (EC 2.7.8.8), no gene assigned.
- 2 H+ + phosphatidylserine dioctadecanoyl -> CO2 + phosphatidylethanolamine dioctadecanoyl in the cytosol. Phosphatidylserine decarboxylase (n-C18:0) (EC 4.1.1.65), no gene assigned.
- ATP + 1,2-Diacyl-sn-glycerol dioctadecanoyl <-> ADP + 1,2-dioctadecanoyl-sn-glycerol 3-phosphate in the cytosol. diacylglycerol kinase (n-C18:0) (EC 2.7.1.107), encoded by TERY_RS24265.
- Glycerol-3-phosphate + CDP-1,2-dihexadecanoylglycerol <-> CMP + Phosphatidylglycerophosphate dihexadecanoyl in the cytosol. Phosphatidylglycerol synthase (n-C16:0) (EC 2.7.8.5), encoded by TERY_RS01370.
- Glycerol-3-phosphate + CDP-1,2-dioctadec-11-enoylglycerol <-> CMP + Phosphatidylglycerophosphate dioctadec-11-enoyl in the cytosol. Phosphatidylglycerol synthase (n-C18:1) (EC 2.7.8.5), encoded by TERY_RS01370.
- Glycerol-3-phosphate + Dodecanoyl-ACP -> ACP + 1-dodecanoyl-sn-glycerol 3-phosphate in the cytosol. glycerol-3-phosphate acyltransferase (C12:0) (EC 2.3.1.15), encoded by TERY_RS08500 and TERY_RS14800 and TERY_RS14635.
- H+ + Dodecanoyl-ACP + 1-dodecanoyl-sn-glycerol 3-phosphate -> ACP + 1,2-didodecanoyl-sn-glycerol 3-phosphate in the cytosol. 1-tetradecanoyl-sn-glycerol 3-phosphate O-acyltransferase (n-C12:0) (EC 2.3.1.51), encoded by TERY_RS12425 and TERY_RS08515.
- CTP + 1,2-didodecanoyl-sn-glycerol 3-phosphate <-> PPi + H+ + CDP-1,2-didodecanoylglycerol in the cytosol. CDP-diacylglycerol synthetase (n-C12:0) (EC 2.7.7.41), encoded by TERY_RS06015.
- Glycerol-3-phosphate + CDP-1,2-didodecanoylglycerol <-> CMP + Phosphatidylglycerophosphate didodecanoyl in the cytosol. Phosphatidylglycerol synthase (n-C12:0) (EC 2.7.8.5), encoded by TERY_RS01370.
- ATP + 1,2-Diacyl-sn-glycerol didodecanoyl <-> ADP + 1,2-didodecanoyl-sn-glycerol 3-phosphate in the cytosol. diacylglycerol kinase (n-C12:0) (EC 2.7.1.107), encoded by TERY_RS24265.
- Glycerol-3-phosphate + Myristoyl-ACP -> ACP + 1-tetradecanoyl-sn-glycerol 3-phosphate in the cytosol. glycerol-3-phosphate acyltransferase (C14:0) (EC 2.3.1.15), encoded by TERY_RS08500 and TERY_RS14800 and TERY_RS14635.
- H+ + Myristoyl-ACP + 1-tetradecanoyl-sn-glycerol 3-phosphate -> ACP + 1,2-ditetradecanoyl-sn-glycerol 3-phosphate in the cytosol. 1-tetradecanoyl-sn-glycerol 3-phosphate O-acyltransferase (n-C14:0) (EC 2.3.1.51), encoded by TERY_RS12425 and TERY_RS08515.
- CTP + 1,2-ditetradecanoyl-sn-glycerol 3-phosphate <-> PPi + H+ + CDP-1,2-ditetradecanoylglycerol in the cytosol. CDP-diacylglycerol synthetase (n-C14:0) (EC 2.7.7.41), encoded by TERY_RS06015.
- Glycerol-3-phosphate + CDP-1,2-ditetradecanoylglycerol <-> CMP + Phosphatidylglycerophosphate ditetradecanoyl in the cytosol. Phosphatidylglycerol synthase (n-C14:0) (EC 2.7.8.5), encoded by TERY_RS01370.
- ATP + 1,2-Diacyl-sn-glycerol ditetradecanoyl <-> ADP + 1,2-ditetradecanoyl-sn-glycerol 3-phosphate in the cytosol. diacylglycerol kinase (n-C14:0) (EC 2.7.1.107), encoded by TERY_RS24265.
- 2 H+ + Glycerol-3-phosphate + Octadecenoyl-ACP -> ACP + 1-octadec-11-enoyl-sn-glycerol 3-phosphate in the cytosol. glycerol-3-phosphate acyltransferase (C18:1) (EC 2.3.1.15), encoded by TERY_RS08500 and TERY_RS14800 and TERY_RS14635.
- H+ + Octadecenoyl-ACP + 1-octadec-11-enoyl-sn-glycerol 3-phosphate -> ACP + 1,2-dioctadec-11-enoyl-sn-glycerol 3-phosphate in the cytosol. 1-octadec-7-enoyl-sn-glycerol 3-phosphate O-acyltransferase (n-C18:1) (EC 2.3.1.51), encoded by TERY_RS12425 and TERY_RS08515.
- ATP + 1,2-Diacyl-sn-glycerol dioctadec-11-enoyl <-> ADP + 1,2-dioctadec-11-enoyl-sn-glycerol 3-phosphate in the cytosol. diacylglycerol kinase (n-C18:1) (EC 2.7.1.107), encoded by TERY_RS24265.
- CTP + 1,2-dioctadec-11-enoyl-sn-glycerol 3-phosphate <-> PPi + H+ + CDP-1,2-dioctadec-11-enoylglycerol in the cytosol. CDP-diacylglycerol synthetase (n-C18:1) (EC 2.7.7.41), encoded by TERY_RS06015.
- 2 H+ + Glycerol-3-phosphate + Tetradecenoyl-ACP -> ACP + 1-tetradec-7-enoyl-sn-glycerol 3-phosphate in the cytosol. glycerol-3-phosphate acyltransferase (C14:1) (EC 2.3.1.15), encoded by TERY_RS08500 and TERY_RS14800 and TERY_RS14635.
- H+ + Tetradecenoyl-ACP + 1-tetradec-7-enoyl-sn-glycerol 3-phosphate -> ACP + 1,2-ditetradec-7-enoyl-sn-glycerol 3-phosphate in the cytosol. 1-tetradec-7-enoyl-sn-glycerol 3-phosphate O-acyltransferase (n-C14:1) (EC 2.3.1.51), encoded by TERY_RS12425 and TERY_RS08515.
- 2 H+ + Glycerol-3-phosphate + Hexadecenoyl-ACP -> ACP + 1-hexadec-9-enoyl-sn-glycerol 3-phosphate in the cytosol. glycerol-3-phosphate acyltransferase (C16:1) (EC 2.3.1.15), encoded by TERY_RS08500 and TERY_RS14800 and TERY_RS14635.
- H+ + Hexadecenoyl-ACP + 1-hexadec-9-enoyl-sn-glycerol 3-phosphate -> ACP + 1,2-dihexadec-9-enoyl-sn-glycerol 3-phosphate in the cytosol. 1-hexadec-7-enoyl-sn-glycerol 3-phosphate O-acyltransferase (n-C16:1) (EC 2.3.1.51), encoded by TERY_RS12425 and TERY_RS08515.
- CTP + 1,2-dihexadec-9-enoyl-sn-glycerol 3-phosphate <-> PPi + H+ + CDP-1,2-dihexadec-9-enoylglycerol in the cytosol. CDP-diacylglycerol synthetase (n-C16:1) (EC 2.7.7.41), encoded by TERY_RS06015.
- Glycerol-3-phosphate + CDP-1,2-dihexadec-9-enoylglycerol <-> CMP + Phosphatidylglycerophosphate dihexadec-9-enoyl in the cytosol. Phosphatidylglycerol synthase (n-C16:1) (EC 2.7.8.5), encoded by TERY_RS01370.
- ATP + 1,2-Diacyl-sn-glycerol dihexadec-9-enoyl <-> ADP + 1,2-dihexadec-9-enoyl-sn-glycerol 3-phosphate in the cytosol. diacylglycerol kinase (n-C16:1) (EC 2.7.1.107), encoded by TERY_RS24265.
- 2 H+ + Glycerol-3-phosphate + Palmitoyl-ACP -> ACP + 1-hexadecanoyl-sn-glycerol 3-phosphate in the cytosol. glycerol-3-phosphate acyltransferase (C16:0) (EC 2.3.1.15), encoded by TERY_RS08500 and TERY_RS14800 and TERY_RS14635.
- H+ + Palmitoyl-ACP + 1-hexadecanoyl-sn-glycerol 3-phosphate -> ACP + 1,2-dihexadecanoyl-sn-glycerol 3-phosphate in the cytosol. 1-hexadecanoyl-sn-glycerol 3-phosphate O-acyltransferase (n-C16:0) (EC 2.3.1.51), encoded by TERY_RS12425 and TERY_RS08515.
- ATP + 1,2-Diacyl-sn-glycerol dihexadecanoyl <-> ADP + 1,2-dihexadecanoyl-sn-glycerol 3-phosphate in the cytosol. diacylglycerol kinase (n-C16:0) (EC 2.7.1.107), encoded by TERY_RS24265.
- CTP + 1,2-dihexadecanoyl-sn-glycerol 3-phosphate <-> PPi + H+ + CDP-1,2-dihexadecanoylglycerol in the cytosol. CDP-diacylglycerol synthetase (n-C16:0) (EC 2.7.7.41), encoded by TERY_RS06015.
- H2O + Glycerophosphocholine -> H+ + Glycerol-3-phosphate + Choline in the cytosol. sn-Glycero-3-phosphocholine glycerophosphohydrolase (EC 3.1.4.2, 3.1.4.46), encoded by TERY_RS15835 and TERY_RS04915 and TERY_RS13325.
- H2O + Glycerophosphoethanolamine -> H+ + Glycerol-3-phosphate + Aminoethanol in the cytosol. sn-Glycero-3-phosphoethanolamine glycerophosphohydrolase (EC 3.1.4.2, 3.1.4.46), encoded by TERY_RS13325 and TERY_RS04915 and TERY_RS15835.

Genes: TERY_RS12425, TERY_RS08515, TERY_RS24265, TERY_RS06015, TERY_RS15835, TERY_RS04915, TERY_RS13325, TERY_RS08470, TERY_RS08500, TERY_RS14800, TERY_RS14635, TERY_RS01370